One subsystem of 459472.19 (emmamglass/ProbioticsAndWomensHealth), a genome-scale metabolic model of Planococcus glaciei: 14 reactions and 19 genes.
The model file names no subsystems; reactions are grouped by the subsystem or pathway that their identifiers have in BiGG, VMH, KEGG or MetaCyc, so a group may be only a fragment of its pathway.
Identifiers like pmar:B0X71_01750 are KEGG genes, often of other species, which seem to stand in for this genome's matching genes.

1. (S)-3-Hydroxybutanoyl-CoA:NADP+ oxidoreductase, EC 1.1.1.157
   NADPH + H+ + Acetoacetyl-CoA <=> (S)-3-Hydroxybutyryl-CoA + NADP  (cytosol)
   Genes: pmar:B0X71_01750 or pgq:FK545_01770 or play:DNR44_007550

2. Catechol:oxygen 1,2-oxidoreductase(decyclizing), EC 1.13.11.1
   Catechol + O2 => cis,cis-Muconate + 2 H+  (cytosol)
   Genes: pgq:FK545_06310

3. 2,5-Dihydro-5-oxofuran-2-acetate lyase (decyclizing), EC 5.5.1.1
   H+ + cis,cis-Muconate <=> (+)-Muconolactone  (cytosol)
   Genes: pmar:B0X71_17040 or gms:SOIL9_38760

4. (S)-5-oxo-2,5-dihydrofuran-2-acetate delta3-delat2-isomerase, EC 5.3.3.4
   (+)-Muconolactone => 3-oxoadipate-enol-lactone  (cytosol)

5. 4-Carboxymethylbut-3-en-4-olide enol-lactonohydrolase, EC 3.1.1.24
   3-oxoadipate-enol-lactone + H2O <=> 3-Oxoadipate + H+  (cytosol)
   Genes: scz:ABE83_04945 or strm:M444_06640 or hcv:FTV88_2676 or pgq:FK545_10920

6. Succinyl-CoA:3-oxoadipate CoA-transferase, EC 2.8.3.6
   Succinyl-CoA + 3-Oxoadipate <=> Succinate + 3-Oxoadipyl-CoA  (cytosol)

7. 4-Carboxymuconolactone carboxy-lyase, EC 4.1.1.44
   4-Carboxymuconolactone + H+ => CO2 + 3-oxoadipate-enol-lactone  (cytosol)
   Genes: pgq:FK545_04470

8. Catechol:oxygen 2,3-oxidoreductase(decyclizing), EC 1.13.11.2
   O2 + Catechol => 2-Hydroxymuconic semialdehyde + H+  (cytosol)
   Genes: play:DNR44_001455

9. 2,3-dihydroxybenzenesulfonate 2,3-dioxygenase, EC 1.13.11.2
   3-Sulfocatechol + H2O + O2 => 2 H+ + Sulfite + 2-Hydroxymuconate  (cytosol)
   Genes: play:DNR44_001455

10. 4-oxalocrotonate tautomerase, EC 5.3.2.-, 5.3.2.6
   2-Hydroxymuconate <=> 4-Oxalocrotonate  (cytosol)
   Genes: pgq:FK545_03465

11. rxn03864, EC 1.1.1.-
   2-Hydroxycyclohexane-1-carboxyl-CoA + NAD => 2-Oxocyclohexane-1-carbonyl-CoA + NADH + H+  (cytosol)
   Genes: amn:RAM_19445

12. 2-Hydroxy-4-oxobutane-1,2,4-tricarboxylate 2,3-hydro-lyase, EC 4.2.1.83
   4-Carboxy-4-hydroxy-2-oxoadipate <=> 4-Oxalomesaconate + H2O  (cytosol)
   Genes: mse:Msed_1056

13. 3-hydroxypimeloyl-CoA:NAD+ oxidoreductase, EC 1.1.1.259
   3-Hydroxypimelyl-CoA + NAD <=> 3-Ketopimelyl-CoA + NADH + H+  (cytosol)
   Genes: pana:BBH88_15425 or cbw:RR42_s3042

14. dicarboxylate 3oxoacyl-coa thiolase (c7:0), EC 2.3.1.-
   3-Ketopimelyl-CoA + CoA <=> Glutaryl-CoA + Acetyl-CoA  (cytosol)
   Genes: pdg:BCM40_13875 or pana:BBH88_15420

Genes: pgq:FK545_03465, pmar:B0X71_01750, pgq:FK545_01770, play:DNR44_007550, pdg:BCM40_13875, pana:BBH88_15420, pgq:FK545_06310, scz:ABE83_04945, strm:M444_06640, hcv:FTV88_2676, pgq:FK545_10920, pgq:FK545_04470, play:DNR44_001455, amn:RAM_19445, mse:Msed_1056, pana:BBH88_15425, cbw:RR42_s3042, pmar:B0X71_17040, gms:SOIL9_38760

Subsystem: Benzoate degradation